Glutamate metabolism in an organism or community that the file does not name
Subsystem of Oleispira_sp_MAG_03_testmultiplegenomes (TheMEMOLab/SalmonMicrobialGenomeAtlas_SMGA), a genome-scale metabolic model of an organism or community that the file does not name. It holds 9 reactions and 14 genes.

reaction | equation | compartment | EC | gene rule | PMID
glutamate racemase | D-Glutamate ⇌ L-glutamate | cytosol | 5.1.1.3 | Oleispira_sp._MAG_03__testmultiplegenomes.RAST.CDS.1395 | -
L-Alanine Transaminase | 2-Oxoglutarate + L-alanine ⇌ L-glutamate + Pyruvate | cytosol | 2.6.1.2 | Oleispira_sp._MAG_03__testmultiplegenomes.RAST.CDS.2074 | -
Glutamine Synthetase | ATP + L-glutamate + Ammonium → ADP + L-glutamine + proton + hydrogenphosphate | cytosol | 6.3.1.2 | Oleispira_sp._MAG_03__testmultiplegenomes.RAST.CDS.2637 | -
glutaminase | L-glutamine + Water → L-glutamate + Ammonium | cytosol | 1.4.1.13, 1.4.7.1, 3.5.1.2 | Oleispira_sp._MAG_03__testmultiplegenomes.RAST.CDS.3001 or Oleispira_sp._MAG_03__testmultiplegenomes.RAST.CDS.999 or Oleispira_sp._MAG_03__testmultiplegenomes.RAST.CDS.1382 or Oleispira_sp._MAG_03__testmultiplegenomes.RAST.CDS.998 | -
glutamate dehydrogenase (NAD) | L-glutamate + Water + Nicotinamide adenine dinucleotide → 2-Oxoglutarate + proton + Nicotinamide adenine dinucleotide - reduced + Ammonium | cytosol | 1.4.1.2, 1.4.1.3, 1.4.1.4 | Oleispira_sp._MAG_03__testmultiplegenomes.RAST.CDS.1582 | -
glutamate dehydrogenase (NADP) | L-glutamate + Water + Nicotinamide adenine dinucleotide phosphate ⇌ 2-Oxoglutarate + proton + Nicotinamide adenine dinucleotide phosphate - reduced + Ammonium | cytosol | 1.4.1.13, 1.4.1.3, 1.4.1.4 | (Oleispira_sp._MAG_03__testmultiplegenomes.RAST.CDS.209 or Oleispira_sp._MAG_03__testmultiplegenomes.RAST.CDS.799 or Oleispira_sp._MAG_03__testmultiplegenomes.RAST.CDS.463) or Oleispira_sp._MAG_03__testmultiplegenomes.RAST.CDS.798 or Oleispira_sp._MAG_03__testmultiplegenomes.RAST.CDS.1516 | -
L-Glutamate:NADP+ oxidoreductase (transaminating) | 2 L-glutamate + Nicotinamide adenine dinucleotide phosphate ⇌ 2-Oxoglutarate + L-glutamine + proton + Nicotinamide adenine dinucleotide phosphate - reduced | cytosol | - | Oleispira_sp._MAG_03__testmultiplegenomes.RAST.CDS.798 and (Oleispira_sp._MAG_03__testmultiplegenomes.RAST.CDS.463 or Oleispira_sp._MAG_03__testmultiplegenomes.RAST.CDS.209 or Oleispira_sp._MAG_03__testmultiplegenomes.RAST.CDS.799) | -
(S)-1-pyrroline-5-carboxylate:NADP+ oxidoreductase | 1-Pyrroline-5-carboxylate + 2 Water + Nicotinamide adenine dinucleotide phosphate ⇌ L-glutamate + proton + Nicotinamide adenine dinucleotide phosphate - reduced | cytosol | - | Oleispira_sp._MAG_03__testmultiplegenomes.RAST.CDS.1998 | -
1-pyrroline-5-carboxylate dehydrogenase | L-Glutamate 5-semialdehyde + Water + Nicotinamide adenine dinucleotide → L-glutamate + 2 proton + Nicotinamide adenine dinucleotide - reduced | cytosol | 1.2.1.88, 1.5.1.12 | Oleispira_sp._MAG_03__testmultiplegenomes.RAST.CDS.1998 | -

Genes: Oleispira_sp._MAG_03__testmultiplegenomes.RAST.CDS.2074, Oleispira_sp._MAG_03__testmultiplegenomes.RAST.CDS.2637, Oleispira_sp._MAG_03__testmultiplegenomes.RAST.CDS.1582, Oleispira_sp._MAG_03__testmultiplegenomes.RAST.CDS.209, Oleispira_sp._MAG_03__testmultiplegenomes.RAST.CDS.799, Oleispira_sp._MAG_03__testmultiplegenomes.RAST.CDS.463, Oleispira_sp._MAG_03__testmultiplegenomes.RAST.CDS.798, Oleispira_sp._MAG_03__testmultiplegenomes.RAST.CDS.1516, Oleispira_sp._MAG_03__testmultiplegenomes.RAST.CDS.3001, Oleispira_sp._MAG_03__testmultiplegenomes.RAST.CDS.999, Oleispira_sp._MAG_03__testmultiplegenomes.RAST.CDS.1382, Oleispira_sp._MAG_03__testmultiplegenomes.RAST.CDS.998, Oleispira_sp._MAG_03__testmultiplegenomes.RAST.CDS.1395, Oleispira_sp._MAG_03__testmultiplegenomes.RAST.CDS.1998